One subsystem of AGORA2 Clostridioides difficile 002 P50 2011, a genome-scale metabolic model of Clostridioides difficile 002 P50 2011, version 2.01: 10 reactions and 13 genes.

1. Alanyl Aminopeptidase (Cys-Gly), EC 3.4.11.1, 3.4.11.2, 3.4.11.23, 3.4.13.-, 3.4.13.18
   L-cysteinylglycine + H2O → L-cysteine + Glycine  (cytosol)
   Genes: (HMPREF1122_RS03770 or HMPREF1122_RS12385) or HMPREF1122_RS09405 or (HMPREF1122_RS14225 or HMPREF1122_RS01350 or HMPREF1122_RS00615) or HMPREF1122_RS10085
   Rhea 28786; KEGG R00899; MetaNetX MNXR95828

2. Gamma-Glutamylcysteine Synthetase, EC 6.3.2.2
   ATP + L-cysteine + L-glutamate → ADP + gamma-L-Glutamyl-L-cysteine + H+ + phosphate  (cytosol)
   Rhea 13288; KEGG R00894; MetaNetX MNXR100074

3. Glutathione Synthetase, EC 6.3.2.3
   ATP + gamma-L-Glutamyl-L-cysteine + Glycine → ADP + Reduced glutathione + H+ + phosphate  (cytosol)
   Rhea 13560; KEGG R00497; MetaNetX MNXR100450

4. glutathione:NADP+ oxidoreductase (CoA-acylating)
   CoA + Reduced glutathione + NADP+ ⇌ CoA-glutathione + NADPH  (cytosol)
   Genes: WP_021388119.1

5. Glutathione:poly(4-glutamyl-cysteinyl)glycine 4-glutamylcysteinyltransferase
   (gamma-Glutamylcysteine)n-glycine + Reduced glutathione ⇌ [Glu(-Cys)]n+1-Gly + Glycine  (cytosol)
   Genes: WP_003429760.1

6. 5-Oxoproline Amidohydrolase (ATP-Hydrolysing) (Ir), EC 3.5.2.9
   5-oxoprolinate + ATP + 2 H2O → ADP + L-glutamate + H+ + phosphate  (cytosol)
   Genes: HMPREF1122_RS10955 or WP_004453551.1
   MetaNetX MNXR33124

7. (5-Glutamyl)-peptide:amino-acid 5-glutamyltransferase, EC 2.3.2.2
   L-3-Cyanoalanine + L-glutamate + H+ ⇌ gamma-Glutamyl-beta-cyanoalanine + H2O  (cytosol)
   Genes: HMPREF1122_RS04665
   MetaNetX MNXR74185

8. (5-Glutamyl)-peptide:amino-acid 5-glutamyltransferase, EC 2.3.2.2
   L-3-Cyanoalanine + L-glutamate + 2 H+ → gamma-Glutamyl-3-aminopropiononitrile + CO2 + H2O  (cytosol)
   Genes: HMPREF1122_RS04665
   MetaNetX MNXR79647

9. Gamma-glutamyltransferase, EC 2.3.2.2
   L-cysteinylglycine + L-glutamate → Reduced glutathione + H2O  (cytosol)
   Genes: HMPREF1122_RS04665
   MetaNetX MNXR31648

10. trypanothione:hydroperoxide oxidoreductase
   N1,N8-Bis(glutathionyl)spermidine + Hydroperoxide ⇌ H2O + ROH + Trypanothione disulfide  (cytosol)
   Genes: WP_003428613.1

Genes: HMPREF1122_RS04665, HMPREF1122_RS03770, HMPREF1122_RS12385, HMPREF1122_RS09405, HMPREF1122_RS14225, HMPREF1122_RS01350, HMPREF1122_RS00615, HMPREF1122_RS10085, WP_021388119.1, HMPREF1122_RS10955, WP_004453551.1, WP_003429760.1, WP_003428613.1

Subsystem: Glutathione metabolism